Lipopolysaccharide biosynthesis - Proteus sp. NMG38-2
KEGG pathway pron00540
Organism: Proteus sp. NMG38-2 (Prokaryotes > Bacteria > Enterobacteria > Proteus)
The steps and any description are KEGG's general ones. This genome's genes are matched to them by orthology.
Only part of this genome's gene assignments is listed here.
Class: Metabolism > Glycan biosynthesis and metabolism

KDO2-lipid A biosynthesis, Raetz pathway, LpxL-LpxM type (module M00060, complete in this genome)
Step 1: UDP-N-acetyl-alpha-D-glucosamine => UDP-3-O-(3-hydroxytetradecanoyl)-N-acetylglucosamine. (3R)-3-Hydroxytetradecanoyl-[acyl-carrier protein] + UDP-N-acetyl-alpha-D-glucosamine <=> Acyl-carrier protein + UDP-3-O-(3-hydroxytetradecanoyl)-N-acetylglucosamine (R04567, EC 2.3.1.129). Catalysed by UDP-N-acetylglucosamine acyltransferase: lpxA (LG402_16975).
Step 2: UDP-3-O-(3-hydroxytetradecanoyl)-N-acetylglucosamine => UDP-3-O-(3-hydroxytetradecanoyl)-D-glucosamine. UDP-3-O-(3-hydroxytetradecanoyl)-N-acetylglucosamine + H2O <=> UDP-3-O-(3-hydroxytetradecanoyl)-D-glucosamine + Acetate (R04587, EC 3.5.1.108). Catalysed by UDP-3-O-[3-hydroxymyristoyl] N-acetylglucosamine deacetylase: lpxC (LG402_14895).
Step 3: UDP-3-O-(3-hydroxytetradecanoyl)-D-glucosamine => UDP-2,3-bis(3-hydroxytetradecanoyl)glucosamine. UDP-3-O-(3-hydroxytetradecanoyl)-D-glucosamine + (3R)-3-Hydroxytetradecanoyl-[acyl-carrier protein] <=> UDP-2,3-bis(3-hydroxytetradecanoyl)glucosamine + Acyl-carrier protein (R04550, EC 2.3.1.191). Catalysed by UDP-3-O-[3-hydroxymyristoyl] glucosamine N-acyltransferase: lpxD (LG402_16985).
Step 4: UDP-2,3-bis(3-hydroxytetradecanoyl)glucosamine => Lipid X. Reaction R04549.
Step 5: UDP-2,3-bis(3-hydroxytetradecanoyl)glucosamine + Lipid X => Lipid A disaccharide. UDP-2,3-bis(3-hydroxytetradecanoyl)glucosamine + Lipid X <=> UDP + Lipid A disaccharide (R04606, EC 2.4.1.182). Catalysed by lipid-A-disaccharide synthase: lpxB (LG402_16970).
Step 6: Lipid A disaccharide => 2,3,2'3'-Tetrakis(3-hydroxytetradecanoyl)-D-glucosaminyl-1,6-beta-D-glucosamine 1,4'-bisphosphate. ATP + Lipid A disaccharide <=> ADP + 2,3,2'3'-Tetrakis(3-hydroxytetradecanoyl)-D-glucosaminyl-1,6-beta-D-glucosamine 1,4'-bisphosphate (R04657, EC 2.7.1.130). Catalysed by tetraacyldisaccharide 4'-kinase: lpxK (LG402_06625).
Step 7: 2,3,2'3'-Tetrakis(3-hydroxytetradecanoyl)-D-glucosaminyl-1,6-beta-D-glucosamine 1,4'-bisphosphate => 3-Deoxy-D-manno-octulosonyl-lipid IV(A). 2,3,2'3'-Tetrakis(3-hydroxytetradecanoyl)-D-glucosaminyl-1,6-beta-D-glucosamine 1,4'-bisphosphate + CMP-3-deoxy-D-manno-octulosonate <=> 3-Deoxy-D-manno-octulosonyl-lipid IV(A) + CMP (R04658, EC 2.4.99.12). Catalysed by 3-deoxy-D-manno-octulosonic-acid transferase: waaA (LG402_00140).
Step 8: 3-Deoxy-D-manno-octulosonyl-lipid IV(A) => KDO2-lipid IVA. 3-Deoxy-D-manno-octulosonyl-lipid IV(A) + CMP-3-deoxy-D-manno-octulosonate <=> KDO2-lipid IVA + CMP (R05074, EC 2.4.99.13). Catalysed by 3-deoxy-D-manno-octulosonic-acid transferase: waaA.
Step 9: KDO2-lipid IVA => Lauroyl-KDO2-lipid IV(A). Dodecanoyl-[acyl-carrier protein] + KDO2-lipid IVA <=> Lauroyl-KDO2-lipid IV(A) + Acyl-carrier protein (R05146, EC 2.3.1.241). Catalysed by Kdo2-lipid IVA lauroyltransferase/acyltransferase: LG402_12900.
Step 10: Lauroyl-KDO2-lipid IV(A) => KDO2-lipid A. Tetradecanoyl-[acp] + Lauroyl-KDO2-lipid IV(A) <=> KDO2-lipid A + Acyl-carrier protein (R05075, EC 2.3.1.243). Catalysed by lauroyl-Kdo2-lipid IVA myristoyltransferase: lpxM (LG402_10690).

Further reactions
Undecaprenyl phosphate alpha-L-Ara4N + 2,3,2'3'-Tetrakis(3-hydroxytetradecanoyl)-D-glucosaminyl-1,6-beta-D-glucosamine 1,4'-bisphosphate => Lipid IIA. Undecaprenyl phosphate alpha-L-Ara4N + 2,3,2'3'-Tetrakis(3-hydroxytetradecanoyl)-D-glucosaminyl-1,6-beta-D-glucosamine 1,4'-bisphosphate <=> Lipid IIA + di-trans,poly-cis-Undecaprenyl phosphate (R09773, EC 2.4.2.43). Catalysed by 4-amino-4-deoxy-L-arabinose transferase: LG402_04540.
Lipid IIA => Lipid IIB. Palmitoylphosphatidylcholine + Lipid IIA <=> 2-Acyl-sn-glycero-3-phosphocholine + Lipid IIB (R12206, EC 2.3.1.251). Catalysed by lipid IVA palmitoyltransferase: pagP (LG402_11965).
2,3,2'3'-Tetrakis(3-hydroxytetradecanoyl)-D-glucosaminyl-1,6-beta-D-glucosamine 1,4'-bisphosphate => Lipid IVB. Palmitoylphosphatidylcholine + 2,3,2'3'-Tetrakis(3-hydroxytetradecanoyl)-D-glucosaminyl-1,6-beta-D-glucosamine 1,4'-bisphosphate <=> 2-Acyl-sn-glycero-3-phosphocholine + Lipid IVB (R12187, EC 2.3.1.251). Catalysed by lipid IVA palmitoyltransferase: pagP.
Undecaprenyl phosphate alpha-L-Ara4N + Lipid IVB => Lipid IIB. Undecaprenyl phosphate alpha-L-Ara4N + Lipid IVB <=> Lipid IIB + di-trans,poly-cis-Undecaprenyl phosphate (R12207, EC 2.4.2.43). Catalysed by 4-amino-4-deoxy-L-arabinose transferase: LG402_04540.
Deacyl-lipid IVA => Deacyl-lipid IVB. Palmitoylphosphatidylcholine + Deacyl-lipid IVA <=> 2-Acyl-sn-glycero-3-phosphocholine + Deacyl-lipid IVB (R12200, EC 2.3.1.251). Catalysed by lipid IVA palmitoyltransferase: pagP.
KDO2-lipid IVA => (9Z)-Hexadec-9-enoyl-KDO2-lipid IV(A). Hexadecenoyl-[acyl-carrier protein] + KDO2-lipid IVA <=> (9Z)-Hexadec-9-enoyl-KDO2-lipid IV(A) + Acyl-carrier protein (R10906, EC 2.3.1.242). Catalysed by KDO2-lipid IV(A) palmitoleoyltransferase: lpxL (LG402_07050).
(9Z)-Hexadec-9-enoyl-KDO2-lipid IV(A) => Palmitoleoyl-myristoyl-KDO2-lipid A. Tetradecanoyl-[acp] + (9Z)-Hexadec-9-enoyl-KDO2-lipid IV(A) <=> Palmitoleoyl-myristoyl-KDO2-lipid A + Acyl-carrier protein (R12197, EC 2.3.1.243). Catalysed by lauroyl-Kdo2-lipid IVA myristoyltransferase: lpxM.
Undecaprenyl phosphate alpha-L-Ara4N + KDO2-lipid A => alpha-Kdo-(2->4)-alpha-Kdo-(2->6)-[4-P-L-Ara4N]-lipid A. KDO2-lipid A + Undecaprenyl phosphate alpha-L-Ara4N <=> alpha-Kdo-(2->4)-alpha-Kdo-(2->6)-[4-P-L-Ara4N]-lipid A + di-trans,poly-cis-Undecaprenyl phosphate (R09781, EC 2.4.2.43). Catalysed by 4-amino-4-deoxy-L-arabinose transferase: LG402_04540.
KDO2-lipid A => PEtN-KDO2-lipid A. Phosphatidylethanolamine + KDO2-lipid A <=> 1,2-Diacyl-sn-glycerol + PEtN-KDO2-lipid A (R11204, EC 2.7.8.42). Catalysed by KDO II ethanolaminephosphotransferase: eptB (LG402_02320).
KDO2-lipid A => C16-KDO2-lipid A. Palmitoylphosphatidylcholine + KDO2-lipid A <=> 2-Acyl-sn-glycero-3-phosphocholine + C16-KDO2-lipid A (R12211, EC 2.3.1.251). Catalysed by lipid IVA palmitoyltransferase: pagP.
Octadecanoyl-[acyl-carrier protein] + H. pylori KDO2-lipid IVA <=> Stearoyl-KDO2-lipid IVA + Acyl-carrier protein (R12193, EC 2.3.1.-). Catalysed by Kdo2-lipid IVA lauroyltransferase/acyltransferase: LG402_12900.
3-Deoxy-D-manno-octulosonyl-lipid IV(A) + CMP-3-deoxy-D-manno-octulosonate <=> Di[3-deoxy-D-manno-octulosonyl]-lipid IV(A) + CMP (R06285, EC 2.4.99.13). Catalysed by 3-deoxy-D-manno-octulosonic-acid transferase: waaA.

Other genes on the map
rfaL (LG402_00120): O-antigen ligase [K02847; EC 2.4.99.26]
rfaQ (LG402_00145): lipopolysaccharide heptosyltransferase III [K02849; EC 2.4.99.25]

Modules complete in this genome
KDO2-lipid A biosynthesis, Raetz pathway, LpxL-LpxM type (M00060)
